Pathway: Arginine and proline metabolism - Lacticaseibacillus paracasei Zhang
KEGG pathway lcz00330
Organism: Lacticaseibacillus paracasei Zhang (Prokaryotes > Bacteria > Bacilli > Lacticaseibacillus)
The steps and any description are KEGG's general ones. This genome's genes are matched to them by orthology.
Class: Metabolism > Amino acid metabolism

[Proline biosynthesis, glutamate => proline (module M00015, complete in this genome)]
1) L-Glutamate => L-Glutamyl 5-phosphate. ATP + L-Glutamate <=> ADP + L-Glutamyl 5-phosphate (R00239, EC 2.7.2.11). Catalysed by glutamate 5-kinase: LCAZH_2324.
2) L-Glutamyl 5-phosphate => L-Glutamate 5-semialdehyde. L-Glutamate 5-semialdehyde + Orthophosphate + NADP+ <=> L-Glutamyl 5-phosphate + NADPH + H+ (R03313, EC 1.2.1.41). Catalysed by glutamate-5-semialdehyde dehydrogenase: LCAZH_2323.
3) L-Glutamate 5-semialdehyde <=> (S)-1-Pyrroline-5-carboxylate. L-Glutamate 5-semialdehyde <=> (S)-1-Pyrroline-5-carboxylate + H2O (R03314). Non-enzymatic.
4) (S)-1-Pyrroline-5-carboxylate <=> L-Proline. L-Proline + NADP+ <=> (S)-1-Pyrroline-5-carboxylate + NADPH + H+ (R01251, EC 1.5.1.2). Catalysed by pyrroline-5-carboxylate reductase: LCAZH_1800.

[Further reactions]
* (S)-1-Pyrroline-5-carboxylate <=> L-Proline. L-Proline + NAD+ <=> (S)-1-Pyrroline-5-carboxylate + NADH + H+ (R01248, EC 1.5.1.2). Catalysed by pyrroline-5-carboxylate reductase: LCAZH_1800.
* L-Ornithine => Putrescine. L-Ornithine <=> Putrescine + CO2 (R00670, EC 4.1.1.17). Catalysed by ornithine decarboxylase: LCAZH_1644.
* 4-Guanidinobutanamide => 4-Guanidinobutanoate. 4-Guanidinobutanamide + H2O <=> 4-Guanidinobutanoate + Ammonia (R03180, EC 3.5.1.4). Catalysed by amidase: LCAZH_2253.
* L-1-Pyrroline-3-hydroxy-5-carboxylate => Hydroxyproline. Hydroxyproline + NAD+ <=> L-1-Pyrroline-3-hydroxy-5-carboxylate + NADH + H+ (R03291, EC 1.5.1.2). Catalysed by pyrroline-5-carboxylate reductase: LCAZH_1800.
* L-1-Pyrroline-3-hydroxy-5-carboxylate => Hydroxyproline. Hydroxyproline + NADP+ <=> L-1-Pyrroline-3-hydroxy-5-carboxylate + NADPH + H+ (R03293, EC 1.5.1.2). Catalysed by pyrroline-5-carboxylate reductase: LCAZH_1800.
* Peptide => L-Proline. Peptide + H2O <=> L-Proline + Peptide (R00135, EC 3.4.11.5). Catalysed by proline iminopeptidase: LCAZH_0693, LCAZH_1922, LCAZH_2569.

[Modules complete in this genome]
* Proline biosynthesis, glutamate => proline (M00015)
